kegg:Ascorbate and aldarate metabolism in Escherichia coli K-12
Subsystem of Escherichia coli str. K-12 substr. MG1655 (brsynth/rpExtractSink), a genome-scale metabolic model of Escherichia coli K-12. It holds 10 reactions and 14 genes.
The model file names no subsystems; reactions are grouped by the subsystem or pathway that their identifiers have in BiGG, VMH, KEGG or MetaCyc, so a group may be only a fragment of its pathway.

1. R3141C59B, EC 5.1.3.4
   D-xylulose 5-phosphate <-> L-ribulose 5-phosphate  (cytoplasm)
   Genes: ARAD_ECOLI or SGBE_ECOLI or ULAF_ECOLI

2. RA653A78A, EC 1.1.1.130
   H(+) + NADH + 2,3-diketogulonate -> 3-dehydro-L-gulonate + NAD(+)  (cytoplasm)
   Genes: DLGD_ECOLI

3. R32061F11, EC 2.7.1.53
   ATP + 3-dehydro-L-gulonate -> H(+) + 3-dehydro-L-gulonate 6-phosphate + ADP  (cytoplasm)
   Genes: LYXK_ECOLI

4. R79087A0D, EC 4.1.1.85
   H(+) + 3-dehydro-L-gulonate 6-phosphate -> L-xylulose 5-phosphate + CO2  (cytoplasm)
   Genes: SGBH_ECOLI or ULAD_ECOLI

5. R6B50E9D9, EC 5.-.-.-, 5.1.3.22
   L-xylulose 5-phosphate -> L-ribulose 5-phosphate  (cytoplasm)
   Genes: ULAE_ECOLI

6. RF9FACACB, EC 1.1.1.22
   H2O + UDP-alpha-D-glucose + 2 NAD(+) -> 3 H(+) + 2 NADH + UDP-alpha-D-glucuronate  (cytoplasm)
   Genes: UDG_ECOLI

7. RE115511D, EC 4.2.1.42
   galactarate -> H2O + 5-dehydro-4-deoxy-D-glucarate  (cytoplasm)
   Genes: GARD_ECOLI

8. R3BECC731, EC 4.1.2.20
   5-dehydro-4-deoxy-D-glucarate -> pyruvate + 2-hydroxy-3-oxopropanoate  (cytoplasm)
   Genes: GARL_ECOLI

9. RE4767C03, EC 4.2.1.40
   D-glucarate -> H2O + 5-dehydro-4-deoxy-D-glucarate  (cytoplasm)
   Genes: GUDD_ECOLI or GUDX_ECOLI

10. REA90D0, EC 3.1.1.-
   H2O + L-ascorbate 6-phosphate -> 3-dehydro-L-gulonate 6-phosphate  (cytoplasm)
   Genes: ULAG_ECOLI

Genes: ARAD_ECOLI, SGBE_ECOLI, ULAF_ECOLI, LYXK_ECOLI, GARL_ECOLI, ULAE_ECOLI, SGBH_ECOLI, ULAD_ECOLI, DLGD_ECOLI, GARD_ECOLI, GUDD_ECOLI, GUDX_ECOLI, ULAG_ECOLI, UDG_ECOLI